2-deoxy-D-ribose degradation II in an organism or community that the file does not name
Subsystem of Andres (Talon-Jost/SynCom), a genome-scale metabolic model of an organism or community that the file does not name. It holds 4 reactions and 10 genes.

1. Acetyl-CoA:acetyl-CoA C-acetyltransferase (rxn00178_c0), EC 2.3.1.16, 2.3.1.9
   2 Acetyl-CoA ⇌ CoA + Acetoacetyl-CoA  (cytosol)
   Genes: gnl_DSMZ_unitig_0_quiver_consensus_1513526_1514725 or gnl_DSMZ_unitig_0_quiver_consensus_2000494_2001696 or gnl_DSMZ_unitig_0_quiver_consensus_2124950_2126107 or gnl_DSMZ_unitig_0_quiver_consensus_2321746_2320571 or gnl_DSMZ_unitig_0_quiver_consensus_3199167_3200357 or gnl_DSMZ_unitig_0_quiver_consensus_4998920_4997742

2. butanoyl-CoA:acetyl-CoA C-butanoyltransferase (rxn00874_c0), EC 2.3.1.16
   Acetyl-CoA + Butyryl-CoA ⇌ CoA + 3-Oxohexanoyl-CoA  (cytosol)
   Genes: gnl_DSMZ_unitig_0_quiver_consensus_3199167_3200423

3. Acetoacetate:CoA ligase (AMP-forming) (rxn00988_c0), EC 6.2.1.16
   ATP + CoA + Acetoacetate → PPi + H+ + AMP + Acetoacetyl-CoA  (cytosol)
   Genes: gnl_DSMZ_unitig_0_quiver_consensus_4134854_4136794

4. ATP:(R)-glycerate 2-phosphotransferase (rxn08647_c0), EC 2.7.1.31
   ATP + Glycerate → H+ + ADP + 2-Phospho-D-glycerate  (cytosol)
   Genes: gnl_DSMZ_unitig_0_quiver_consensus_1863916_1862669 or gnl_DSMZ_unitig_0_quiver_consensus_3936445_3935327

Genes: gnl_DSMZ_unitig_0_quiver_consensus_1513526_1514725, gnl_DSMZ_unitig_0_quiver_consensus_2000494_2001696, gnl_DSMZ_unitig_0_quiver_consensus_2124950_2126107, gnl_DSMZ_unitig_0_quiver_consensus_2321746_2320571, gnl_DSMZ_unitig_0_quiver_consensus_3199167_3200357, gnl_DSMZ_unitig_0_quiver_consensus_4998920_4997742, gnl_DSMZ_unitig_0_quiver_consensus_3199167_3200423, gnl_DSMZ_unitig_0_quiver_consensus_4134854_4136794, gnl_DSMZ_unitig_0_quiver_consensus_1863916_1862669, gnl_DSMZ_unitig_0_quiver_consensus_3936445_3935327